One subsystem of 176279.9 (emmamglass/Bacterial_Pathogens_GENRE_Database), a genome-scale metabolic model of Staphylococcus epidermidis RP62A: 6 reactions and 1 gene.
The model file names no subsystems; reactions are grouped by the subsystem or pathway that their identifiers have in BiGG, VMH, KEGG or MetaCyc, so a group may be only a fragment of its pathway.
The model names genes by KEGG entries, such as ser:SERP1671. These are probably homologs, not this organism's own genes.

1. 2-(2'-methylthio)ethylmalate hydroxymutase, EC 5.4.4.-
   2-(2'-Methylthio)ethylmalate <=> 3-(2'-Methylthio)ethylmalate  (cytosol)
   Genes: ser:SERP1671

2. 2-(3'-methylthio)heptylmalate hydroxymutase, EC 5.4.4.-
   2-(7'-Methylthio)heptylmalate <=> 3-(7'-Methylthio)heptylmalate  (cytosol)
   Genes: ser:SERP1671

3. 2-(3'-methylthio)butylmalate hydroxymutase, EC 5.4.4.-
   2-(4'-Methylthio)butylmalate <=> 3-(4'-Methylthio)butylmalate  (cytosol)
   Genes: ser:SERP1671

4. 2-(3'-methylthio)pentylmalate hydroxymutase, EC 5.4.4.-
   2-(5'-Methylthio)pentylmalate <=> 3-(5'-Methylthio)pentylmalate  (cytosol)
   Genes: ser:SERP1671

5. 2-(3'-methylthio)hexylmalate hydroxymutase, EC 5.4.4.-
   2-(6'-Methylthio)hexylmalate <=> 3-(6'-Methylthio)hexylmalate  (cytosol)
   Genes: ser:SERP1671

6. 2-(3'-methylthio)propylmalate hydroxymutase, EC 5.4.4.-
   2-(3'-Methylthio)propylmalate <=> 3-(3'-Methylthio)propylmalate  (cytosol)
   Genes: ser:SERP1671

Subsystem: Glucosinolate biosynthesis